A KEGG organism pathway
Organism: Lactiplantibacillus plantarum ZJ316 (Prokaryotes > Bacteria > Bacilli > Lactiplantibacillus)
Projected from a reference pathway through KEGG orthologs, so not all of it need apply to this organism.

## Reactions
15-cis-Phytoene => all-trans-Phytofluene. 15-cis-Phytoene + Acceptor <=> all-trans-Phytofluene + Reduced acceptor (R09692, EC 1.3.99.28, 1.3.99.29, 1.3.99.31). Catalysed by phytoene desaturase: crtN (zj316_3091).
all-trans-Phytofluene => all-trans-zeta-Carotene. all-trans-Phytofluene + Acceptor <=> all-trans-zeta-Carotene + Reduced acceptor (R04787, EC 1.3.99.28, 1.3.99.29, 1.3.99.31). Catalysed by phytoene desaturase: crtN.
all-trans-zeta-Carotene => all-trans-Neurosporene. all-trans-zeta-Carotene + Reduced acceptor + Oxygen <=> all-trans-Neurosporene + 2 H2O + Acceptor (R04798, EC 1.3.99.26, 1.3.99.28, 1.3.99.31). Catalysed by phytoene desaturase: crtN.
all-trans-Neurosporene => Lycopene. all-trans-Neurosporene + Reduced acceptor + Oxygen <=> Lycopene + Acceptor + 2 H2O (R04800, EC 1.3.99.26, 1.3.99.31). Catalysed by phytoene desaturase: crtN.
trans,trans-Farnesyl diphosphate => Presqualene diphosphate. 2 trans,trans-Farnesyl diphosphate <=> Diphosphate + Presqualene diphosphate (R00702, EC 2.5.1.96). Catalysed by 4,4'-diapophytoene synthase: crtM (zj316_3092).
Presqualene diphosphate => 4,4'-Diapophytoene. Presqualene diphosphate <=> 4,4'-Diapophytoene + Diphosphate (R09793, EC 2.5.1.96). Catalysed by 4,4'-diapophytoene synthase: crtM.

The pathway described above: Carotenoid biosynthesis - Lactiplantibacillus plantarum ZJ316
KEGG pathway lpt00906
Class: Metabolism > Metabolism of terpenoids and polyketides
